One subsystem of KBase model GCF_000699505.1, a genome-scale metabolic model of Rhodoluna lacicola: 16 reactions and 12 genes.
The model file names no subsystems; reactions are grouped by the subsystem or pathway that their identifiers have in BiGG, VMH, KEGG or MetaCyc, so a group may be only a fragment of its pathway.

- ATP + L-Glutamate <=> ADP + L-Glutamyl 5-phosphate in the cytosol. ATP:L-glutamate 5-phosphotransferase (EC 2.7.2.11), encoded by RHOLA_RS02940. KEGG R00239.
- NADPH + H+ + L-Glutamyl 5-phosphate => NADP + Phosphate + L-Glutamate5-semialdehyde in the cytosol. L-glutamate-5-semialdehyde:NADP+ 5-oxidoreductase (phosphorylating) (EC 1.2.1.41), encoded by RHOLA_RS02945. KEGG R03313.
- L-Glutamate5-semialdehyde => H2O + H+ + 1-Pyrroline-5-carboxylate in the cytosol. L-glutamate 5-semialdehyde dehydratase (spontaneous), no gene assigned. KEGG R03314.
- NADP + L-Proline <=> NADPH + 2 H+ + 1-Pyrroline-5-carboxylate in the cytosol. L-Proline:NADP+ 5-oxidoreductase (EC 1.5.1.2), encoded by RHOLA_RS00925. KEGG R01251.
- NAD + L-Proline <=> NADH + 2 H+ + 1-Pyrroline-5-carboxylate in the cytosol. L-Proline:NAD+ 5-oxidoreductase (EC 1.5.1.2), encoded by RHOLA_RS00925. KEGG R01248.
- L-Glutamate + L-Glutamate5-semialdehyde => 2-Oxoglutarate + Ornithine in the cytosol. L-Ornithine:2-oxo-acid aminotransferase (EC 2.6.1.13), no gene assigned. KEGG R00667.
- L-Glutamate + N-Acetylornithine <=> Ornithine + N-Acetyl-L-glutamate in the cytosol. N2-Acetyl-L-ornithine:L-glutamate N-acetyltransferase (EC 2.3.1.35), encoded by RHOLA_RS02480. KEGG R02282.
- Ornithine + Carbamoylphosphate => Phosphate + H+ + Citrulline in the cytosol. Carbamoyl-phosphate:L-ornithine carbamoyltransferase (EC 2.1.3.3), encoded by RHOLA_RS02490. KEGG R01398.
- Ornithine + H+ => CO2 + Putrescine in the cytosol. L-ornithine carboxy-lyase (putrescine-forming) (EC 4.1.1.17), no gene assigned. KEGG R00670.
- ATP + N-Acetyl-L-glutamate <=> ADP + n-acetylglutamyl-phosphate in the cytosol. ATP:N-acetyl-L-glutamate 5-phosphotransferase (EC 2.7.2.8), encoded by RHOLA_RS02485. KEGG R02649.
- NADPH + H+ + n-acetylglutamyl-phosphate => NADP + Phosphate + 2-Acetamido-5-oxopentanoate in the cytosol. N-acetyl-L-glutamate-5-semialdehyde:NADP+ 5-oxidoreductase (phosphrylating) (EC 1.2.1.38), encoded by RHOLA_RS02475. KEGG R03443.
- Acetyl-CoA + L-Glutamate => CoA + H+ + N-Acetyl-L-glutamate in the cytosol. Acetyl-CoA:L-glutamate N-acetyltransferase (EC 2.3.1.1), encoded by RHOLA_RS00880 and RHOLA_RS02480. KEGG R00259.
- H2O + NADP + 4-Aminobutanal <=> NADPH + 2 H+ + GABA in the cytosol. 4-Aminobutyraldehyde:NAD+ oxidoreductase (EC 1.2.1.3), encoded by RHOLA_RS00415 and RHOLA_RS01875. KEGG R01986.
- H2O + NAD + 4-Aminobutanal => NADH + 2 H+ + GABA in the cytosol. 4-aminobutanal:NAD+ 1-oxidoreductase (EC 1.2.1.-, 1.2.1.19, 1.2.1.3), encoded by (RHOLA_RS00415 and RHOLA_RS01875) or RHOLA_RS02160. KEGG R02549.
- H2O + Agmatine => NH3 + N-Carbamoylputrescine in the cytosol. Agmatine iminohydrolase (EC 3.5.3.12), encoded by RHOLA_RS02770. KEGG R01416.
- H2O2 + 4-Aminobutanal + 1,3-Propanediamine => H2O + O2 + Spermidine in the cytosol. Spermidine:(acceptor) oxidoreductase (EC 1.5.3.14, 1.5.99.6), no gene assigned. KEGG R01914.

Subsystem: Arginine and proline metabolism